Reactions with no subsystem in Escherichia coli KTE72
Subsystem of AGORA2 Escherichia coli KTE72, a genome-scale metabolic model of Escherichia coli KTE72, version 2.01. It holds 41 reactions and 19 genes.

- ADP [cytosol] + 4 H+ [periplasm] + phosphate [cytosol] -> ATP [cytosol] + H2O [cytosol] + 3 H+ [cytosol]. ATP synthase (four protons for one ATP), periplasmatic, no gene assigned.
- 2 H+ [cytosol] + 0.5 O2 [cytosol] + Ubiquinol-8 [cytosol] -> H2O [cytosol] + 2 H+ [periplasm] + Ubiquinone-8 [cytosol]. cytochrome oxidase bd (ubiquinol-8: 2 protons), periplasmatic, no gene assigned.
- Formate [cytosol] + 3 H+ [cytosol] + Ubiquinone-8 [cytosol] -> CO2 [cytosol] + 2 H+ [periplasm] + Ubiquinol-8 [cytosol]. formate dehydrogenase (quinone-8: 2 protons), periplasmatic, no gene assigned.
- Reduced FMN + Isethionic acid + O2 -> FMN + glycolaldehyde + H2O + H+ + Sulfite in the cytosol. FMNH2-dependent monooxygenase (EC 1.14.14.5), encoded by WP_000055976.1 or A1UG_RS16650.
- Reduced FMN + methanesulfonate + O2 -> formaldehyde + FMN + H2O + H+ + Sulfite in the cytosol. FMNH2-dependent monooxygenase (methanesulfonate) (EC 1.14.14.34, 1.14.14.5, 1.14.14.), encoded by A1UG_RS16650 or WP_000055976.1.
- ethanesulfonate + Reduced FMN + O2 -> Acetaldehyde + FMN + H2O + H+ + Sulfite in the cytosol. FMNH2-dependent monooxygenase (ethanesulfonate), encoded by WP_000055976.1 or A1UG_RS16650.
- butanesulfonate + Reduced FMN + O2 -> Butanal + FMN + H2O + H+ + Sulfite in the cytosol. FMNH2-dependent monooxygenase (butanesulfonate) (EC 1.14.14.5), encoded by A1UG_RS16650 or WP_000055976.1.
- Reduced FMN + hexanesulfonate + O2 -> FMN + H2O + H+ + hexanal + Sulfite in the cytosol. FMN-dependent monooxygenase (hexanesulfonate), encoded by A1UG_RS16650 or WP_000055976.1.
- Reduced FMN + O2 + sulfoacetate -> FMN + glyoxylate + H2O + H+ + Sulfite in the cytosol. FMNH2-dependent monooxygenase (sulfoacetate), encoded by A1UG_RS16650 or WP_000055976.1.
- 2 Fe2+ + H+ + NAD+ <-> 2 Fe3+ + NADH in the cytosol. Fe2 NAD oxidoreductase, encoded by A1UG_RS17270.
- 0.0030965 10-Formyltetrahydrofolate + 0.0030965 2-Demethylmenaquinone 8 + 0.0030965 5-Methyltetrahydrofolate + 0.0030965 acyl carrier protein + 0.025011 Peptidoglycan polymer (n subunits) + 0.0030965 Adenosylcobalamin + 0.42793 L-alanine + 0.0030965 S-Adenosyl-L-methionine + 0.2467 L-arginine + 0.20083 L-asparagine + 0.20083 L-aspartate + 40.1102 ATP + 0.0030965 calcium(2+) + 0.0030965 Chloride + 0.010648 cardiolipin (tetraoctadecanoyl, n-C18:0) + 0.010648 cardiolipin (14-methyl-hexadecanoyl, anteiso-C17) + 0.010648 cardiolipin (15-methyl-hexadecanoyl, iso-C17) + 0.0030965 CoA + 0.0030965 Co2+ + 0.025011 core oligosaccharide lipid A + 0.084104 CTP + 0.0030965 Cu2+ + 0.076147 L-cysteine + 0.015764 dATP + 0.016277 dCTP + 0.016277 dGTP + DNA replication + 0.02504 dTDP-L-rhamnose + 0.015764 dTTP + 0.0030965 FAD + 0.0030965 Fe2+ + 0.0030965 Fe3+ + 0.21909 L-glutamine + 0.21909 L-glutamate + 0.50987 Glycine + 0.0030965 Reduced glutathione + 0.13541 GTP + 35.5403 H2O + 0.079264 L-histidine + 0.2418 L-isoleucine + 0.0030965 potassium + 0.02504 KDO(2)-lipid IV(A) with laurate + 0.37539 L-leucine + 0.28544 L-lysine + 0.1278 L-methionine + 0.0030965 magnesium + 0.0030965 Mn2+ + 0.0030965 Menaquinone 8 + 0.0030965 NAD+ + 0.0030965 NADP+ + 0.010648 phosphatidylethanolamine (dioctadecanoyl, n-C18:0) + 0.010648 Phosphatidylethanolamine (14-methyl-hexadecanoyl, anteiso-C17) + 0.010648 Phosphatidylethanolamine (15-methyl-hexadecanoyl, iso-C17) + 0.010648 Phosphatidylglycerol (dioctadecanoyl, n-C18:0) + 0.010648 Phosphatidylglycerol (14-methyl-hexadecanoyl, anteiso-C17) + 0.010648 Phosphatidylglycerol (15-methyl-hexadecanoyl, iso-C17) + 0.15452 L-phenylalanine + 0.0030965 Protoheme + 0.18435 L-proline + Protein biosynthesis + 0.0030965 Putrescine + 0.0030965 Pyridoxal 5-phosphate + 0.0030965 Ubiquinone-8 + 0.0030965 Riboflavin + RNA transcription + 0.17946 L-serine + 0.0030965 Siroheme + 0.0030965 sulfate + 0.0030965 Spermidine + 0.0030965 5,6,7,8-Tetrahydrofolate + 0.0030965 Thiamine diphosphate + 0.21107 L-threonine + 0.047202 L-tryptophan + 0.12068 L-tyrosine + 0.025011 Undecaprenyl diphosphate + 0.090832 UTP + 0.35223 L-valine + 0.0030965 Zinc -> 0.025011 Peptidoglycan polymer (n-1 subunits) + 40 ADP + 0.0030965 apoprotein + Produced biomass + 0.0030965 Cobinamide + 0.0030965 5,6-Dimethylbenzimidazole + 40 H+ + 39.9969 phosphate + 0.4846 Diphosphate in the cytosol. bio1, no gene assigned.
- H+ + NADH + Riboflavin -> NAD+ + Reduced riboflavin in the cytosol. flavin reductase (NAD) (EC 1.5.1.36, 1.5.1.41), encoded by A1UG_RS18400.
- Reduced ferredoxin + NADP+ -> Oxidized ferredoxin + H+ + NADPH in the cytosol. frdo (EC 1.18.1.2), encoded by WP_000796345.1 or A1UG_RS00270.
- Reduced ferredoxin -> Oxidized ferredoxin + Hydrogen in the cytosol. hydrogen:ferredoxin oxidoreductase (EC 1.12.7.2), no gene assigned.
- Hydrogen [cytosol] + 2 H+ [cytosol] + Ubiquinone-8 [cytosol] -> 2 H+ [periplasm] + Ubiquinol-8 [cytosol]. hydrogenase (ubiquinone-8: 2 protons), periplasmatic, no gene assigned.
- Hydrogen [cytosol] + 2 H+ [cytosol] + Menaquinone 8 [cytosol] -> 2 H+ [periplasm] + Menaquinol 8 [cytosol]. Hydrogenase (menaquinone8: 2 protons), periplasmatic, no gene assigned.
- 4 H+ [cytosol] + Menaquinol 8 [cytosol] + 0.5 O2 [cytosol] -> H2O [cytosol] + 4 H+ [periplasm] + Menaquinone 8 [cytosol]. Cytochrome oxidase, proton pump (Menaquinol), periplasmatic, no gene assigned.
- H+ + Menaquinone 8 + NADH -> Menaquinol 8 + NAD+ in the cytosol. NADH dehydrogenase (menaquinone-8 & 0 protons) (EC 1.6.5.3), encoded by WP_001295966.1 or A1UG_RS15395.
- 2 H+ [cytosol] + Menaquinol 8 [cytosol] + 0.5 O2 [cytosol] -> H2O [cytosol] + 2 H+ [periplasm] + Menaquinone 8 [cytosol]. cytochrome oxidase bd (menaquinol-8: 2 protons), periplasmatic, no gene assigned.
- Dimethyl sulfoxide + Menaquinol 8 -> Dimethyl sulfide + H2O + Menaquinone 8 in the cytosol. Dimethyl sulfoxide reductase (Menaquinol 8) (EC 1.8.5.3), encoded by A1UG_RS16825 and A1UG_RS16830 and A1UG_RS16835.
- Dimethyl sulfoxide [periplasm] + Menaquinol 8 [cytosol] -> Dimethyl sulfide [periplasm] + H2O [periplasm] + Menaquinone 8 [cytosol]. Dimethyl sulfoxide reductase (Menaquinol), periplasmatic, no gene assigned.
- 2 H+ [periplasm] + 3 Menaquinol 8 [cytosol] + Nitrite [periplasm] -> 2 H2O [periplasm] + 3 Menaquinone 8 [cytosol] + Ammonium [periplasm]. Ammonia-forming cytochrome c nitrite reductase, periplasmic (Menaquinol), periplasmatic, no gene assigned.
- 2 H+ [cytosol] + Menaquinol 8 [cytosol] + Nitrate [cytosol] -> H2O [cytosol] + 2 H+ [periplasm] + Menaquinone 8 [cytosol] + Nitrite [cytosol]. Nitrate reductase (Menaquinol-8), periplasmatic, no gene assigned.
- 5 H+ + 3 NADH + Nitrite -> 2 H2O + 3 NAD+ + Ammonium in the cytosol. nitrite Reductase (NADH) (EC 1.7.1.15), encoded by 1182679.3.3862_50.peg.
- 5 H+ + 3 NADPH + Nitrite -> 2 H2O + 3 NADP+ + Ammonium in the cytosol. Nitrite reductase (NADP) (EC 1.7.1.4), encoded by 1182679.3.3862_50.peg.
- 6 Ferricytochrome c + 2 H2O + Ammonium <-> 6 Ferrocytochrome C + 8 H+ + Nitrite in the cytosol. Cytochrome c nitrite reductase (EC 1.7.2.2), encoded by A1UG_RS26350 or A1UG_RS22080.
- Menaquinol 8 [cytosol] + Nitrate [periplasm] -> H2O [periplasm] + Menaquinone 8 [cytosol] + Nitrite [periplasm]. Respiratory nitrate reductase, periplasmic (Menaquinol), periplasmatic, no gene assigned.
- 2 H+ [periplasm] + Nitrite [periplasm] + 3 Ubiquinol-8 [cytosol] -> 2 H2O [periplasm] + Ammonium [periplasm] + 3 Ubiquinone-8 [cytosol]. Ammonia-forming cytochrome c nitrite reductase, periplasmic (Ubiquinol), periplasmatic, no gene assigned.
- H+ + Menaquinol 8 + Trimethylamine N-oxide -> H2O + Menaquinone 8 + trimethylamine in the cytosol. Trimethylamine N-oxide reductase (menaquinol 8) (EC 1.6.6.9), encoded by A1UG_RS16830 and A1UG_RS16825 and A1UG_RS16835.
- H+ [periplasm] + Menaquinol 8 [cytosol] + Trimethylamine N-oxide [periplasm] -> H2O [periplasm] + Menaquinone 8 [cytosol] + trimethylamine [periplasm]. Trimethylamine N-oxide reductase menaquinol 8 (extracellular) irreversible, periplasmatic, no gene assigned.
- 2-Demethylmenaquinol 8 [cytosol] + H+ [periplasm] + Trimethylamine N-oxide [periplasm] <-> 2-Demethylmenaquinone 8 [cytosol] + H2O [periplasm] + trimethylamine [periplasm]. Trimethylamine N-oxide reductase demethylmenaquinol 8 (extracellular), periplasmatic, no gene assigned.
- 2-Demethylmenaquinone 8 + Hydrogen -> 2-Demethylmenaquinol 8 in the cytosol. Hydrogenase (Demethylmenaquinone-8: 2 protons) (EC 1.12.99.6), encoded by (A1UG_RS04970 or A1UG_RS16495) and (A1UG_RS04955 or A1UG_RS16500).
- 2-Demethylmenaquinol 8 + Dimethyl sulfoxide -> 2-Demethylmenaquinone 8 + Dimethyl sulfide + H2O in the cytosol. Dimethyl sulfoxide reductase (Demethylmenaquinol 8) (EC 1.8.5.3), encoded by A1UG_RS16835 and A1UG_RS16830 and A1UG_RS16825.
- 2-Demethylmenaquinone 8 + H+ + NADH -> 2-Demethylmenaquinol 8 + NAD+ in the cytosol. NADH dehydrogenase (demethylmenaquinone-8 & 0 protons) (EC 1.6.5.3), encoded by WP_001295966.1 or A1UG_RS15395.
- 2-Demethylmenaquinol 8 [cytosol] + Dimethyl sulfoxide [periplasm] -> 2-Demethylmenaquinone 8 [cytosol] + Dimethyl sulfide [periplasm] + H2O [periplasm]. Dimethyl sulfoxide reductase (2-demethylmenaquinone), periplasmatic, no gene assigned.
- 2-Demethylmenaquinol 8 + H+ + Trimethylamine N-oxide -> 2-Demethylmenaquinone 8 + H2O + trimethylamine in the cytosol. Trimethylamine N-oxide reductase (demethylmenaquinol 8) (EC 1.6.6.9), encoded by A1UG_RS16825 and A1UG_RS16830 and A1UG_RS16835.
- H+ + NADH + Ubiquinone-8 -> NAD+ + Ubiquinol-8 in the cytosol. NADH dehydrogenase (ubiquinone-8 ) (EC 1.6.5.3), encoded by A1UG_RS15395 or WP_001295966.1.
- 4.5 H+ [cytosol] + NADH [cytosol] + Ubiquinone-8 [cytosol] -> 3.5 H+ [periplasm] + NAD+ [cytosol] + Ubiquinol-8 [cytosol]. NADH dehydrogenase (ubiquinone-8 & 3.5 protons), periplasmatic, no gene assigned.
- 2 H+ [cytosol] + Nitrate [cytosol] + Ubiquinol-8 [cytosol] -> H2O [cytosol] + 2 H+ [periplasm] + Nitrite [cytosol] + Ubiquinone-8 [cytosol]. Nitrate reductase (Ubiquinol-8), periplasmatic, no gene assigned.
- Nitrate [periplasm] + Ubiquinol-8 [cytosol] -> H2O [periplasm] + Nitrite [periplasm] + Ubiquinone-8 [cytosol]. Respiratory nitrate reductase, periplasmic (Ubiquinol), periplasmatic, no gene assigned.
- Glycerol 3-phosphate + Chinone <-> Dihydroxyacetone phosphate + Hydroquinone in the cytosol. sn-glycerol 3-phosphate:quinone oxidoreductase, encoded by WP_000448157.1.